guadinomine B biosynthesis in an organism or community that the file does not name
Subsystem of output_orthofinder_from_LF82 (PaulineGHG/aucomana), a genome-scale metabolic model of an organism or community that the file does not name. It holds 3 reactions and 3 genes.

reaction | equation | compartment | EC | gene rule | PMID
Carbamoyl-phosphate synthase | hydrogencarbonate + ATP => carboxyphosphate + ADP | cytosol | - | (SF0029) or (SF0030) | -
Carbamoyl-phosphate synthase | carboxyphosphate + ammonium => carbamate + phosphate + 2 H+ | cytosol | - | (SF0029) or (SF0030) | -
Carbamate kinase | carbamate + ATP <=> carbamoyl phosphate + ADP | cytosol | - | (SF0029) or (SF0030) or (SF0452) | -